Cardiolipin Biosynthesis CL(14:0/20:0/20:3(8Z,11Z,14Z)/20:5(5Z,8Z,11Z,14Z,17Z)) (SMP0083315, PW084333)

Organism: Caenorhabditis elegans
Category: Metabolic

Summary
Cardiolipin (CL) is an important component of the inner mitochondrial membrane where it constitutes about 20% of the total lipid composition. It is essential for the optimal function of numerous enzymes that are involved in mitochondrial energy metabolism (Wikipedia). Cardiolipin biosynthesis occurs mainly in the mitochondria, but there also exists an alternative synthesis route for CDP-diacylglycerol that takes place in the endoplasmic reticulum. This second route may supplement this pathway. All membrane-localized enzymes are coloured dark green in the image. First, dihydroxyacetone phosphate (or glycerone phosphate) from glycolysis is used by the cytosolic enzyme glycerol-3-phosphate dehydrogenase [NAD(+)] to synthesize sn-glycerol 3-phosphate. Second, the mitochondrial outer membrane enzyme glycerol-3-phosphate acyltransferase esterifies an acyl-group to the sn-1 position of sn-glycerol 3-phosphate to form 1-acyl-sn-glycerol 3-phosphate (lysophosphatidic acid or LPA). Third, the enzyme 1-acyl-sn-glycerol-3-phosphate acyltransferase converts LPA into phosphatidic acid (PA or 1,2-diacyl-sn-glycerol 3-phosphate) by esterifying an acyl-group to the sn-2 position of the glycerol backbone. PA is then transferred to the inner mitochondrial membrane to continue cardiolipin synthesis. Fourth, magnesium-dependent phosphatidate cytidylyltransferase catalyzes the conversion of PA into CDP-diacylglycerol. Fifth, CDP-diacylglycerol--glycerol-3-phosphate 3-phosphatidyltransferase synthesizes phosphatidylglycerophosphate (PGP). Sixth, phosphatidylglycerophosphatase and protein-tyrosine phosphatase dephosphorylates PGP to form phosphatidylglycerol (PG). Last, cardiolipin synthase catalyzes the synthesis of cardiolipin by transferring a phosphatidyl group from a second CDP-diacylglycerol to PG.

Reactions and transport
1. NADH + Dihydroxyacetone phosphate + Hydrogen Ion => NAD + Glycerol 3-phosphate; catalyst: Glycerol-3-phosphate dehydrogenase [NAD(+)], cytoplasmic (gpdh-2)
2. Tetradecanoyl-CoA + Glycerol 3-phosphate => Coenzyme A + LPA(14:0/0:0); catalyst: Probable glycerol-3-phosphate acyltransferase, mitochondrial (acl-6)
3. Eicosanoyl-CoA + LPA(14:0/0:0) => Coenzyme A + PA(14:0/20:0); catalyst: Putative 1-acyl-sn-glycerol-3-phosphate acyltransferase acl-1 (acl-1)
4. Transport: PA(14:0/20:0) [Mitochondrial Outer Membrane] => PA(14:0/20:0) [Mitochondrial Inner Membrane]
5. PA(14:0/20:0) + Cytidine triphosphate => CDP-DG(14:0/20:0) + Pyrophosphate; catalyst: Phosphatidate cytidylyltransferase (cdgs-1); EC 2.7.7.41
6. CDP-DG(14:0/20:0) + Glycerol 3-phosphate => Cytidine monophosphate + PGP(14:0/20:0); catalyst: CDP-diacylglycerol--glycerol-3-phosphate 3-phosphatidyltransferase (pgs-1); EC 2.7.8.5
7. Water + PGP(14:0/20:0) => PG(14:0/20:0) + Phosphate; catalyst: Uncharacterized protein (F13D11.3)
8. PG(14:0/20:0) + CDP-DG(20:3(8Z,11Z,14Z)/20:5(5Z,8Z,11Z,14Z,17Z)) => Cytidine monophosphate + CL(14:0/20:0/20:3(8Z,11Z,14Z)/20:5(5Z,8Z,11Z,14Z,17Z)); catalyst: Probable cardiolipin synthase (CMP-forming) (crls-1)

Linked pathways
Glycolysis via Dihydroxyacetone phosphate

Proteins
Probable glycerol-3-phosphate dehydrogenase 2 (gpdh-2, P34517); Probable cardiolipin synthase (CMP-forming) (crls-1, O01916); Uncharacterized protein (F13D11.3, Q19388); CDP-diacylglycerol--glycerol-3-phosphate 3-phosphatidyltransferase (pgs-1, Q9BL79); Phosphatidate cytidylyltransferase (cdgs-1, P53439); Putative 1-acyl-sn-glycerol-3-phosphate acyltransferase acl-1 (acl-1, Q93841); Probable glycerol-3-phosphate acyltransferase, mitochondrial (acl-6, Q22949)

Metabolites
CDP-DG(14:0/20:0); CDP-DG(20:3(8Z,11Z,14Z)/20:5(5Z,8Z,11Z,14Z,17Z)); CL(14:0/20:0/20:3(8Z,11Z,14Z)/20:5(5Z,8Z,11Z,14Z,17Z)); Coenzyme A; Cytidine monophosphate; Cytidine triphosphate; Dihydroxyacetone phosphate; Eicosanoyl-CoA; Glycerol 3-phosphate; Hydrogen Ion; LPA(14:0/0:0); NAD; NADH; PA(14:0/20:0); PG(14:0/20:0); PGP(14:0/20:0); Phosphate; Pyrophosphate; Tetradecanoyl-CoA; Water